Fructose and mannose metabolism in Agrobacterium fabrum str C58
Subsystem of EMBL GEMs Agrobacterium fabrum str C58, a genome-scale metabolic model of Agrobacterium fabrum str C58. It holds 3 reactions and 3 genes.
The model file names no subsystems; reactions are grouped by the subsystem or pathway that their identifiers have in BiGG, VMH, KEGG or MetaCyc, so a group may be only a fragment of its pathway.

- D-Fructose 1-phosphate ⇌ Dihydroxyacetone phosphate + D-Glyceraldehyde in the cytosol. D Fructose 1 phosphate D glyceraldehyde 3 phosphate lyase (EC 4.1.2.13), encoded by NP_356759.2.
- GTP + H+ + D-Mannose 1-phosphate → GDP-D-mannose + Diphosphate in the cytosol. Mannose 1 phosphate guanylyltransferase (EC 2.7.7.13), encoded by NP_353065.2.
- NAD+ + D-Sorbitol → D-Fructose + H+ + NADH in the cytosol. D sorbitol dehydrogenase  D fructose producing (EC 1.1.1.15), encoded by NP_356336.1.

Genes: NP_356759.2, NP_353065.2, NP_356336.1